Sulfur metabolism in Amycolatopsis mediterranei (strain U-32)
Subsystem of Path2Models BMID000000141093, a genome-scale metabolic model of Amycolatopsis mediterranei (strain U-32). It holds 15 reactions and 36 genes.
The model assigns no subsystems; reactions are grouped by the KEGG pathway of their KEGG reaction, so a group may be only a fragment of its pathway. Arrows are two-way because the pipeline did not curate directions.

- acetate + L-cysteine zwitterion <-> O-acetyl-L-serine zwitterion + hydrogen sulfide in the intracellular. O3-acetyl-L-serine:hydrogen-sulfide 2-amino-2-carboxyethyltransferase (EC 2.5.1.47, 2.5.1.49, 2.5.1.65, 4.2.99.8), encoded by AMED_0505 or AMED_4039 or AMED_4762 or AMED_4795 or AMED_6227 or AMED_7711 or AMED_8291 or MetaCyc_GCZN_511_MONOMER or MetaCyc_GCZN_4013_MONOMER or MetaCyc_GCZN_4019_MONOMER or MetaCyc_GCZN_4731_MONOMER or MetaCyc_GCZN_4764_MONOMER or MetaCyc_GCZN_6176_MONOMER or MetaCyc_GCZN_7645_MONOMER or MetaCyc_GCZN_8218_MONOMER.
- CoA + O-acetyl-L-serine zwitterion <-> acetyl-CoA(4-) + L-serine in the intracellular. acetyl-CoA:L-serine O-acetyltransferase (EC 2.3.1.30), no gene assigned.
- O-succinyl-L-homoserinate(1-) + hydrogen sulfide <-> homocysteine zwitterion + succinate(2-) in the intracellular. O4-succinyl-L-homoserine:hydrogen sulfide S-(3-amino-3-carboxypropyl)transferase (EC 2.5.1.-, 2.5.1.48, 4.2.99.9), encoded by AMED_0062 or AMED_8104.
- CO(2) + ammonioacetaldehyde + succinate(2-) + HSO(3)(-) <-> 2-oxoglutarate + taurine + dioxygen in the intracellular. Taurine, 2-oxoglutarate:O2 oxidoreductase (sulfite-forming) (EC 1.14.11.17), encoded by AMED_3961 or AMED_4305 or AMED_8955 or MetaCyc_GCZN_3942_MONOMER or MetaCyc_GCZN_4281_MONOMER or MetaCyc_GCZN_8882_MONOMER.
- H2O + formaldehyde + NAD(+) + HSO(3)(-) <-> H(+) + NADH(2-) + methanesulfonate + dioxygen in the intracellular. methanesulfonate,NADH:oxygen oxidoreductase (EC 1.14.13.111), encoded by MetaCyc_GCZN_4989_MONOMER.
- 2 H(+) + H2O + aldehyde + flavin mononucleotide + HSO(3)(-) <-> FMNH2 + dioxygen + an alkanesulfonate in the intracellular. alkanesulfonate, reduced-FMN:oxygen oxidoreductase (EC 1.14.14.5), encoded by MetaCyc_GCZN_4989_MONOMER.
- 8 H(+) + 3 reduced ferredoxin + HSO(3)(-) <-> 3 oxidized ferredoxin + 3 H2O + hydrogen sulfide in the intracellular. Hydrogen-sulfide:ferredoxin oxidoreductase (EC 1.8.7.1), encoded by AMED_6656.
- 3 H2O + 3 NADP(+) + hydrogen sulfide <-> 3 H(+) + 3 NADPH + HSO(3)(-) in the intracellular. hydrogen-sulfide:NADP+ oxidoreductase (EC 1.8.1.2, 1.8.2.2), encoded by AMED_6656 or MetaCyc_GCZN_6599_MONOMER.
- H(+) + thioredoxin disulfide + adenosine 3',5'-bisphosphate + HSO(3)(-) <-> thioredoxin + 3'-phosphoadenosine-5'-phosphosulfate in the intracellular. adenosine 3',5'-bisphosphate,sulfite:oxidized-thioredoxin oxidoreductase (3'-phosphoadenosine-5'-phosphosulfate -forming) (EC 1.8.4.8), encoded by AMED_6658 or MetaCyc_GCZN_6601_MONOMER.
- H(+) + 3'-phosphoadenosine-5'-phosphosulfate + ADP <-> adenosine 5'-phosphosulfate + ATP in the intracellular. ATP:adenylylsulfate 3'-phosphotransferase (EC 2.7.1.25), encoded by AMED_2845 or MetaCyc_GCZN_2840_MONOMER.
- H(+) + ATP + sulfate <-> diphosphate(3-) + adenosine 5'-phosphosulfate in the intracellular. ATP:sulfate adenylyltransferase (EC 2.7.7.4), encoded by AMED_2845 or AMED_2846 or AMED_6659 or AMED_6660 or MetaCyc_GCZN_2841_MONOMER or MetaCyc_GCZN_6602_MONOMER or MetaCyc_GCZN_6603_MONOMER.
- H2O + 3'-phosphoadenosine-5'-phosphosulfate <-> adenosine 5'-phosphosulfate + phosphate in the intracellular. 3'-Phospho-5'-adenylyl sulfate 3'-phosphohydrolase (EC 3.1.3.7), encoded by AMED_2845.
- H(+) + sulfate + ADP <-> adenosine 5'-phosphosulfate + phosphate in the intracellular. ADP:sulfate adenylyltransferase (EC 2.7.7.5), encoded by AMED_2845 or AMED_2846 or AMED_6659 or AMED_6660.
- H2O + adenosine 5'-phosphosulfate <-> 2 H(+) + AMP + sulfate in the intracellular. Adenylylsulfate sulfohydrolase (EC 3.6.2.1), encoded by AMED_2845 or AMED_2846 or AMED_6659 or AMED_6660.
- 3 H2O + hydrogen sulfide + an oxidized electron acceptor <-> 6 H(+) + AH2 + HSO(3)(-) in the intracellular. hydrogen-sulfide:acceptor oxidoreductase (EC 1.8.99.1), encoded by AMED_6656.